One subsystem of KBase model GCF_000525655.1, a genome-scale metabolic model of Corynebacterium falsenii DSM 44353: 7 reactions and 5 genes.
The model file names no subsystems; reactions are grouped by the subsystem or pathway that their identifiers have in BiGG, VMH, KEGG or MetaCyc, so a group may be only a fragment of its pathway.

1. Undecaprenyl-diphosphate phosphohydrolase, EC 3.6.1.27
   H2O + Bactoprenyl diphosphate -> Phosphate + 2 H+ + Undecaprenylphosphate  (cytosol)
   Genes: BI88_RS05230
   KEGG R05627

2. UDPMurAc(oyl-L-Ala-D-gamma-Glu-L-Lys-D-Ala-D-Ala):undecaprenyl-phosphate phospho-N-acetylmuramoyl-pentapeptide-transferase, EC 2.7.8.13
   Undecaprenylphosphate + UDPMurAc(oyl-L-Ala-D-gamma-Glu-L-Lys-D-Ala-D-Ala) <-> UMP + MurAc(oyl-L-Ala-D-gamma-Glu-L-Lys-D-Ala-D-Ala)-diphospho- undecaprenol  (cytosol)
   Genes: BI88_RS04265
   KEGG R05629

3. UDP-N-acetylmuramoyl-L-alanyl-gamma-D-glutamyl-meso-2,6-diaminopimeloyl-D-alanyl-D-alanine:undecaprenyl-phosphate phospho-N-acetylmuramoyl-pentapeptide-transferase, EC 2.7.8.13
   Undecaprenylphosphate + UDP-N-acetylmuramoyl-L-alanyl-D-glutamyl-6-carboxy-L-lysyl-D-alanyl- D-alanine <-> UMP + Undecaprenyl-diphospho-N-acetylmuramoyl-L-alanyl-D-glutamyl-meso-2-6-diaminopimeloyl-D-alanyl-D-alanine  (cytosol)
   Genes: BI88_RS04265
   KEGG R05630

4. UDP-N-acetyl-D-glucosamine:undecaprenyl-diphospho-N-acetylmuramoyl-L-alanyl-gamma-D-glutamyl-meso-2,6-diaminopimeloyl-D-alanyl-D-alanine 4-beta-N-acetylglucosaminlytransferase, EC 2.4.1.227
   UDP-N-acetylglucosamine + Undecaprenyl-diphospho-N-acetylmuramoyl-L-alanyl-D-glutamyl-meso-2-6-diaminopimeloyl-D-alanyl-D-alanine <-> UDP + Undecaprenyl-diphospho-N-acetylmuramoyl--N-acetylglucosamine-L-ala-D-glu-meso-2-6-diaminopimeloyl-D-ala-D-ala  (cytosol)
   Genes: BI88_RS04280
   KEGG R05032

5. Undecaprenyl-diphospho-N-acetylmuramoyl-(N-acetylglucosamine)-, EC 6.3.1.2
   ATP + NH3 + Undecaprenyl-diphospho-N-acetylmuramoyl--N-acetylglucosamine-L-ala-D-glu-meso-2-6-diaminopimeloyl-D-ala-D-ala -> ADP + Phosphate + H+ + Undecaprenyl-diphospho-N-acetylmuramoyl-(N-acetylglucosamine)-L-alanyl-D-glutaminyl-meso-2,6-diaminopimeloyl-D-alanyl-D-alanine  (cytosol)
   Genes: BI88_RS04040 and BI88_RS03970

6. UDP-N-acetyl-D-glucosamine:N-acetyl-alpha-D-muramyl(oyl-L-Ala-gamma-D-Glu-L-Lys-D-Ala-D-Ala)-diphosphoundecaprenol 4-beta-N-acetylglucosaminlytransferase, EC 2.4.1.227
   UDP-N-acetylglucosamine + MurAc(oyl-L-Ala-D-gamma-Glu-L-Lys-D-Ala-D-Ala)-diphospho- undecaprenol <-> UDP + Undecaprenyl-diphospho-N-acetylmuramoyl-(N-acetylglucosamine)-L-alanyl-gamma-D-glutamyl-L-lysyl-D-alanyl-D-alanine  (cytosol)
   Genes: BI88_RS04280
   KEGG R05662

7. Undecaprenyl-diphospho-N-acetylmuramoyl-(N-acetylglucosamine)-L-alanyl-gamma-D-glutamyl-L-lysyl-D-alanyl-D-alanine:ammonia ligase (ADP-forming), EC 6.3.5.-
   ATP + NH3 + Undecaprenyl-diphospho-N-acetylmuramoyl-(N-acetylglucosamine)-L-alanyl-gamma-D-glutamyl-L-lysyl-D-alanyl-D-alanine -> ADP + Phosphate + H+ + Undecaprenyl-diphospho-N-acetylmuramoyl-(N-acetylglucosamine)-L-alanyl-D-isoglutaminyl-L-lysyl-D-alanyl-D-alanine  (cytosol)
   Genes: BI88_RS04040 and BI88_RS03970
   KEGG R05030

Genes: BI88_RS04280, BI88_RS04265, BI88_RS04040, BI88_RS03970, BI88_RS05230

Subsystem: Peptidoglycan biosynthesis